# Metabolic pathways - Glutamicibacter sp. M10 (part 3 of 3)
KEGG pathway glm01100
Organism: Glutamicibacter sp. M10 (Prokaryotes > Bacteria > Actinomycetota > Glutamicibacter)
Genes are placed on KEGG's reference pathway by orthology. The organism may not use every step.
Only part of this genome's gene assignments is listed here.

Further reactions
* 2-Oxoadipate <=> Glutaryl-CoA. 2-Oxoadipate + CoA + NAD+ <=> Glutaryl-CoA + CO2 + NADH + H+ (R01933, EC 1.2.1.-). Catalysed by dihydrolipoyl dehydrogenase: lpdA.
* Malonyl-[acyl-carrier protein] + Hexadecanoyl-[acp] <=> 3-Oxostearoyl-[acp]. Hexadecanoyl-[acp] + Malonyl-[acyl-carrier protein] <=> 3-Oxostearoyl-[acp] + Acyl-carrier protein + CO2 (R07762, EC 2.3.1.179). Catalysed by 3-oxoacyl-[acyl-carrier-protein] synthase II: fabF.
* Octanoic acid <=> [Lipoyl-carrier protein E2]-N6-octanoyl-L-lysine. ATP + Octanoic acid + Lipoyl-carrier protein E2 <=> [Lipoyl-carrier protein E2]-N6-octanoyl-L-lysine + AMP + Diphosphate (R12429, EC 6.3.1.20). Catalysed by lipoate---protein ligase: N6V40_12105.
* CoA <=> Acyl-carrier protein. CoA + Apo-[acyl-carrier protein] <=> Adenosine 3',5'-bisphosphate + Acyl-carrier protein (R01625, EC 2.7.8.7). Catalysed by enterobactin synthetase component D / holo-[acyl-carrier protein] synthase: N6V40_14410.
* 3-Oxopropanoate <=> beta-Alanine. beta-Alanine + 2-Oxoglutarate <=> 3-Oxopropanoate + L-Glutamate (R00908, EC 2.6.1.19). Catalysed by 4-aminobutyrate aminotransferase / (S)-3-amino-2-methylpropionate transaminase / 5-aminovalerate transaminase: gabT.
* Propanoyl-CoA <=> Enzyme N6-(S-propyldihydrolipoyl)lysine. Propanoyl-CoA + Enzyme N6-(dihydrolipoyl)lysine <=> CoA + Enzyme N6-(S-propyldihydrolipoyl)lysine (R10998, EC 2.3.1.168). Catalysed by 2-oxoisovalerate dehydrogenase E2 component (dihydrolipoyl transacylase): N6V40_15095.
* L-Glutamate <=> L-Glutamine. L-Glutamine + H2O <=> L-Glutamate + Ammonia (R00256, EC 3.5.1.2, 6.3.5.5). Catalysed by glutaminase: glsA (N6V40_04885); carbamoyl-phosphate synthase large subunit: carB; carbamoyl-phosphate synthase small subunit: carA; phosphoribosylformylglycinamidine synthase subunit PurQ / glutaminase: purQ.
* L-Glutamate <=> D-Glutamate (R00260, EC 5.1.1.3). Catalysed by glutamate racemase: murI (N6V40_13625).
* 2-Oxoglutarate <=> L-Glutamate. 2 L-Glutamate + NADP+ <=> L-Glutamine + 2-Oxoglutarate + NADPH + H+ (R00114, EC 1.4.1.13). Catalysed by glutamate synthase (NADPH) large chain: gltB.
* Glycine + 2-Oxoglutarate <=> Glyoxylate + L-Glutamate. Glycine + H2O + Oxygen <=> Glyoxylate + Ammonia + Hydrogen peroxide (R00366, EC 1.4.3.3). Catalysed by D-amino-acid oxidase: N6V40_10250.
* Glyoxylate <=> 2-Hydroxy-3-oxopropanoate. 2 Glyoxylate <=> 2-Hydroxy-3-oxopropanoate + CO2 (R00013, EC 4.1.1.47). Catalysed by tartronate-semialdehyde synthase: gcl (N6V40_03930).
* Glyoxylate <=> Glycolate. Glycolate + Acceptor <=> Glyoxylate + Reduced acceptor (R00476, EC 1.1.99.14). Catalysed by glycolate dehydrogenase FAD-linked subunit: N6V40_00045, N6V40_02905.
* L-Threonine <=> L-2-Amino-3-oxobutanoic acid. L-Threonine + NAD+ <=> L-2-Amino-3-oxobutanoic acid + NADH + H+ (R01465, EC 1.1.1.103). Catalysed by threonine 3-dehydrogenase: tdh (N6V40_15495).
* Acetate <=> Acetyl adenylate. ATP + Acetate <=> Diphosphate + Acetyl adenylate (R00316, EC 6.2.1.1). Catalysed by acetyl-CoA synthetase: N6V40_12585.
* Acetyl adenylate <=> Acetyl-CoA. Acetyl adenylate + CoA <=> AMP + Acetyl-CoA (R00236, EC 6.2.1.1). Catalysed by acetyl-CoA synthetase: N6V40_12585.
* Pyruvate <=> Acetyl-CoA. Pyruvate + CoA + NAD+ <=> Acetyl-CoA + CO2 + NADH + H+ (R00209, EC 1.2.1.104). Catalysed by pyruvate dehydrogenase E1 component: aceE (N6V40_12410); dihydrolipoyl dehydrogenase: lpdA; pyruvate dehydrogenase E2 component (dihydrolipoyllysine-residue acetyltransferase): sucB (N6V40_09520).
* Pyruvate <=> Acetate. Pyruvate + Ubiquinone + H2O <=> Acetate + Ubiquinol + CO2 (R03145, EC 1.2.5.1). Catalysed by pyruvate dehydrogenase (quinone): poxB (N6V40_10865).
* 2-Oxoglutarate <=> Succinyl-CoA. 2-Oxoglutarate + CoA + NAD+ <=> Succinyl-CoA + CO2 + NADH + H+ (R08549, EC 1.2.1.105). Catalysed by dihydrolipoyl dehydrogenase: lpdA.
* D-Glutamate <=> D-Glutamine. D-Glutamine + H2O <=> D-Glutamate + Ammonia (R01579, EC 3.5.1.2). Catalysed by glutaminase: glsA; phosphoribosylformylglycinamidine synthase subunit PurQ / glutaminase: purQ.
* (S)-3-Hydroxyisobutyrate <=> (S)-Methylmalonate semialdehyde. (S)-3-Hydroxyisobutyrate + NAD+ <=> (S)-Methylmalonate semialdehyde + NADH + H+ (R05066, EC 1.1.1.31). Catalysed by 3-hydroxyisobutyrate dehydrogenase: mmsB (N6V40_04105), mmsB (N6V40_06160).
* (S)-Methylmalonate semialdehyde <=> L-3-Aminoisobutanoate. L-3-Aminoisobutanoate + 2-Oxoglutarate <=> (S)-Methylmalonate semialdehyde + L-Glutamate (R04188, EC 2.6.1.22). Catalysed by 4-aminobutyrate aminotransferase / (S)-3-amino-2-methylpropionate transaminase / 5-aminovalerate transaminase: gabT.
* 2-Methylpropanoyl-CoA <=> [Dihydrolipoyllysine-residue (2-methylpropanoyl)transferase] S-(2-methylpropanoyl)dihydrolipoyllysine. 2-Methylpropanoyl-CoA + Enzyme N6-(dihydrolipoyl)lysine <=> CoA + [Dihydrolipoyllysine-residue (2-methylpropanoyl)transferase] S-(2-methylpropanoyl)dihydrolipoyllysine (R02662, EC 2.3.1.168). Catalysed by 2-oxoisovalerate dehydrogenase E2 component (dihydrolipoyl transacylase): N6V40_15095.
* L-Phenylalanine <=> 2-Phenylacetamide. L-Phenylalanine + Oxygen <=> 2-Phenylacetamide + CO2 (R00698, EC 1.11.1.21). Catalysed by catalase-peroxidase: katG (N6V40_01215).
* 4-Coumaryl alcohol <=> p-Hydroxyphenyl lignin (R04007, EC 1.11.1.21). Catalysed by catalase-peroxidase: katG.
* Coniferyl alcohol <=> Guaiacyl lignin (R02596, EC 1.11.1.21). Catalysed by catalase-peroxidase: katG.
* Sinapyl alcohol <=> Syringyl lignin (R03919, EC 1.11.1.21). Catalysed by catalase-peroxidase: katG.
* Itaconate <=> Itaconyl-CoA. ATP + Itaconate + CoA <=> ADP + Orthophosphate + Itaconyl-CoA (R02404, EC 6.2.1.5). Catalysed by succinyl-CoA synthetase alpha subunit: sucD; succinyl-CoA synthetase beta subunit: sucC.
* 2-Deoxy-5-keto-D-gluconic acid 6-phosphate <=> 2-Deoxy-5-keto-D-gluconic acid. 2-Deoxy-5-keto-D-gluconic acid + ATP <=> 2-Deoxy-5-keto-D-gluconic acid 6-phosphate + ADP (R05661, EC 2.7.1.92). Catalysed by 5-dehydro-2-deoxygluconokinase: iolC (N6V40_03255), iolC (N6V40_05420).
* D-Fructose 6-phosphate <=> D-Fructose 1,6-bisphosphate. Diphosphate + D-Fructose 6-phosphate <=> Orthophosphate + D-Fructose 1,6-bisphosphate (R00764, EC 2.7.1.90). Catalysed by ATP-dependent phosphofructokinase / diphosphate-dependent phosphofructokinase: N6V40_07770.
* GTP <=> Guanosine 3'-diphosphate 5'-triphosphate. ATP + GTP <=> AMP + Guanosine 3'-diphosphate 5'-triphosphate (R00429, EC 2.7.6.5). Catalysed by GTP pyrophosphokinase: N6V40_07670.
* Guanosine 3'-diphosphate 5'-triphosphate <=> Guanosine 3',5'-bis(diphosphate). Guanosine 3'-diphosphate 5'-triphosphate + H2O <=> Guanosine 3',5'-bis(diphosphate) + Orthophosphate (R03409, EC 3.6.1.11, 3.6.1.40). Catalysed by exopolyphosphatase / guanosine-5'-triphosphate,3'-diphosphate pyrophosphatase: N6V40_07255.
* Guanine <=> GMP. GMP + Diphosphate <=> Guanine + 5-Phospho-alpha-D-ribose 1-diphosphate (R01229, EC 2.4.2.8). Catalysed by hypoxanthine phosphoribosyltransferase: hpt (N6V40_02250).
* Xanthine <=> Xanthosine 5'-phosphate. Xanthosine 5'-phosphate + Diphosphate <=> Xanthine + 5-Phospho-alpha-D-ribose 1-diphosphate (R02142, EC 2.4.2.8). Catalysed by hypoxanthine phosphoribosyltransferase: hpt.
* Xanthosine 5'-phosphate <=> Xanthosine. Xanthosine 5'-phosphate + H2O <=> Xanthosine + Orthophosphate (R02719, EC 3.1.3.5). Catalysed by 5'-nucleotidase: N6V40_01595.
* dGTP <=> dGMP. dGTP + H2O <=> dGMP + Diphosphate (R01855, EC 3.6.1.-). Catalysed by XTP/dITP diphosphohydrolase: rdgB (N6V40_13610).
* dGTP <=> Deoxyguanosine. dGTP + H2O <=> Deoxyguanosine + Triphosphate (R01856, EC 3.1.5.1). Catalysed by dGTPase: dgt (N6V40_16395).
* Deoxyguanosine <=> dGMP. dGMP + H2O <=> Deoxyguanosine + Orthophosphate (R01968, EC 3.1.3.5). Catalysed by 5'-nucleotidase: N6V40_01595.
* Tetrahydrofolate <=> 10-Formyltetrahydrofolate. 10-Formyltetrahydrofolate + H2O <=> Formate + Tetrahydrofolate (R00944, EC 3.5.1.10). Catalysed by formyltetrahydrofolate deformylase: purU (N6V40_04065).
* Tetrahydrofolate <=> 10-Formyltetrahydrofolate. L-Methionyl-tRNA + 10-Formyltetrahydrofolate <=> Tetrahydrofolate + N-Formylmethionyl-tRNA (R03940, EC 2.1.2.9). Catalysed by methionyl-tRNA formyltransferase: fmt (N6V40_09845).
* Tetrahydrofolate <=> 5,10-Methenyltetrahydrofolate. 5'-Phosphoribosylglycinamide + 5,10-Methenyltetrahydrofolate + H2O <=> 5'-Phosphoribosyl-N-formylglycinamide + Tetrahydrofolate (R04326, EC 2.1.2.2). Catalysed by phosphoribosylglycinamide formyltransferase 1: purN.
* dAMP <=> Deoxyadenosine. dAMP + H2O <=> Deoxyadenosine + Orthophosphate (R02088, EC 3.1.3.5). Catalysed by 5'-nucleotidase: N6V40_01595.
* Hypoxanthine <=> Adenine. Adenine + H2O <=> Hypoxanthine + Ammonia (R01244, EC 3.5.4.2). Catalysed by adenine deaminase: N6V40_16450.
* IMP <=> Hypoxanthine. IMP + Diphosphate <=> Hypoxanthine + 5-Phospho-alpha-D-ribose 1-diphosphate (R01132, EC 2.4.2.8). Catalysed by hypoxanthine phosphoribosyltransferase: hpt.
* Dimethylallyl diphosphate <=> tRNA containing 6-isopentenyladenosine. Dimethylallyl diphosphate + tRNA adenine <=> Diphosphate + tRNA containing 6-isopentenyladenosine (R01122, EC 2.5.1.75). Catalysed by tRNA dimethylallyltransferase: miaA (N6V40_14555).
* 3-Methyl-2-oxobutanoic acid <=> [Dihydrolipoyllysine-residue (2-methylpropanoyl)transferase] S-(2-methylpropanoyl)dihydrolipoyllysine. 3-Methyl-2-oxobutanoic acid + Enzyme N6-(lipoyl)lysine <=> [Dihydrolipoyllysine-residue (2-methylpropanoyl)transferase] S-(2-methylpropanoyl)dihydrolipoyllysine + CO2 (R01701, EC 1.2.4.4). Catalysed by 2-oxoisovalerate dehydrogenase E1 component subunit alpha: pdhA; 2-oxoisovalerate dehydrogenase E1 component subunit beta: N6V40_07510.
* 2-Oxobutanoate <=> 2-(alpha-Hydroxypropyl)thiamine diphosphate. 2-Oxobutanoate + Thiamin diphosphate <=> 2-(alpha-Hydroxypropyl)thiamine diphosphate + CO2 (R10996, EC 1.2.4.4). Catalysed by 2-oxoisovalerate dehydrogenase E1 component subunit alpha: pdhA; 2-oxoisovalerate dehydrogenase E1 component subunit beta: N6V40_07510.
* 2-(alpha-Hydroxypropyl)thiamine diphosphate <=> Enzyme N6-(S-propyldihydrolipoyl)lysine. 2-(alpha-Hydroxypropyl)thiamine diphosphate + Enzyme N6-(lipoyl)lysine <=> Enzyme N6-(S-propyldihydrolipoyl)lysine + Thiamin diphosphate (R10997, EC 1.2.4.4). Catalysed by 2-oxoisovalerate dehydrogenase E1 component subunit alpha: pdhA; 2-oxoisovalerate dehydrogenase E1 component subunit beta: N6V40_07510.
* (S)-3-Methyl-2-oxopentanoic acid <=> [Dihydrolipoyllysine-residue (2-methylpropanoyl)transferase] S-(2-methylbutanoyl)dihydrolipoyllysine. (S)-3-Methyl-2-oxopentanoic acid + Enzyme N6-(lipoyl)lysine <=> [Dihydrolipoyllysine-residue (2-methylpropanoyl)transferase] S-(2-methylbutanoyl)dihydrolipoyllysine + CO2 (R04225, EC 1.2.4.4). Catalysed by 2-oxoisovalerate dehydrogenase E1 component subunit alpha: pdhA; 2-oxoisovalerate dehydrogenase E1 component subunit beta: N6V40_07510.
* (S)-2-Methylbutanoyl-CoA <=> [Dihydrolipoyllysine-residue (2-methylpropanoyl)transferase] S-(2-methylbutanoyl)dihydrolipoyllysine. (S)-2-Methylbutanoyl-CoA + Enzyme N6-(dihydrolipoyl)lysine <=> CoA + [Dihydrolipoyllysine-residue (2-methylpropanoyl)transferase] S-(2-methylbutanoyl)dihydrolipoyllysine (R03174, EC 2.3.1.168). Catalysed by 2-oxoisovalerate dehydrogenase E2 component (dihydrolipoyl transacylase): N6V40_15095.
* alpha-D-Glucose <=> D-Fructose (R00878, EC 5.3.1.5). Catalysed by xylose isomerase: xylA (N6V40_01370).
* D-Fructose 1-phosphate <=> Glycerone phosphate. D-Fructose 1-phosphate <=> Glycerone phosphate + D-Glyceraldehyde (R02568, EC 4.1.2.13). Catalysed by fructose-bisphosphate aldolase, class II: fbaA.
* D-Fructose <=> D-Fructose 1-phosphate. Protein N(pi)-phospho-L-histidine + D-Fructose <=> Protein histidine + D-Fructose 1-phosphate (R03232, EC 2.7.1.202). Catalysed by fructose PTS system EIIBC or EIIC component: N6V40_01270.
* beta-D-Glucose <=> beta-D-Glucose 6-phosphate. Polyphosphate + beta-D-Glucose <=> Polyphosphate + beta-D-Glucose 6-phosphate (R02187, EC 2.7.1.63). Catalysed by polyphosphate glucokinase: N6V40_06175.
* CMP <=> Cytidine. CMP + H2O <=> Cytidine + Orthophosphate (R00511, EC 3.1.3.5). Catalysed by 5'-nucleotidase: N6V40_01595.
* CDP <=> CMP. ATP + CMP <=> ADP + CDP (R00512, EC 2.7.4.25). Catalysed by CMP/dCMP kinase: cmk (N6V40_14150).
* dCTP <=> dUTP. dCTP + H2O <=> dUTP + Ammonia (R02325, EC 3.5.4.13). Catalysed by dCTP deaminase: dcd (N6V40_06865).
* dUDP <=> dUMP. ATP + dUMP <=> ADP + dUDP (R02098, EC 2.7.4.9). Catalysed by dTMP kinase: tmk, N6V40_00855.
* D-Proline <=> 1-Pyrroline-2-carboxylate. D-Proline + Oxygen <=> 1-Pyrroline-2-carboxylate + Hydrogen peroxide (R02894, EC 1.4.3.3). Catalysed by D-amino-acid oxidase: N6V40_10250.
* Uroporphyrinogen I <=> Coproporphyrinogen I. Uroporphyrinogen I <=> Coproporphyrinogen I + 4 CO2 (R04972, EC 4.1.1.37). Catalysed by uroporphyrinogen decarboxylase: hemE.
* Hydroxyproline <=> L-1-Pyrroline-3-hydroxy-5-carboxylate. Hydroxyproline + NAD+ <=> L-1-Pyrroline-3-hydroxy-5-carboxylate + NADH + H+ (R03291, EC 1.5.1.2). Catalysed by pyrroline-5-carboxylate reductase: proC.
* Hydroxyproline <=> L-1-Pyrroline-3-hydroxy-5-carboxylate. Hydroxyproline + NADP+ <=> L-1-Pyrroline-3-hydroxy-5-carboxylate + NADPH + H+ (R03293, EC 1.5.1.2). Catalysed by pyrroline-5-carboxylate reductase: proC.
* alpha-D-Ribose 1-phosphate <=> D-Ribose 5-phosphate (R01057, EC 5.4.2.2). Catalysed by phosphoglucomutase: pgm.
* UMP <=> Uridine. UMP + H2O <=> Uridine + Orthophosphate (R00963, EC 3.1.3.5). Catalysed by 5'-nucleotidase: N6V40_01595.
* UMP <=> Uracil. UMP + Diphosphate <=> Uracil + 5-Phospho-alpha-D-ribose 1-diphosphate (R00966, EC 2.4.2.9). Catalysed by uracil phosphoribosyltransferase: upp (N6V40_00360); pyrimidine operon attenuation protein / uracil phosphoribosyltransferase: pyrR (N6V40_11495).
* Links Ubiquinol and Ubiquinone. 2 Ubiquinol + Oxygen + 4 H+ <=> 2 Ubiquinone + 2 H2O + 4 H+ (R11325, EC 7.1.1.7). Catalysed by cytochrome bd ubiquinol oxidase subunit II: cydB (N6V40_09580).
* UDP-N-acetylmuramoyl-L-alanyl-gamma-D-glutamyl-meso-2,6-diaminopimelate <=> UDP-N-acetylmuramoyl-L-alanyl-D-glutamyl-6-carboxy-L-lysyl-D-alanyl-D-alanine. ATP + UDP-N-acetylmuramoyl-L-alanyl-gamma-D-glutamyl-meso-2,6-diaminopimelate + D-Alanyl-D-alanine <=> ADP + Orthophosphate + UDP-N-acetylmuramoyl-L-alanyl-D-glutamyl-6-carboxy-L-lysyl-D-alanyl-D-alanine (R04617, EC 6.3.2.10). Catalysed by UDP-N-acetylmuramoyl-tripeptide--D-alanyl-D-alanine ligase: murF (N6V40_09300).
* UDP-N-acetylmuramoyl-L-alanyl-D-glutamyl-6-carboxy-L-lysyl-D-alanyl-D-alanine <=> Undecaprenyl-diphospho-N-acetylmuramoyl-L-alanyl-D-glutamyl-meso-2,6-diaminopimeloyl-D-alanyl-D-alanine. UDP-N-acetylmuramoyl-L-alanyl-D-glutamyl-6-carboxy-L-lysyl-D-alanyl-D-alanine + di-trans,poly-cis-Undecaprenyl phosphate <=> UMP + Undecaprenyl-diphospho-N-acetylmuramoyl-L-alanyl-D-glutamyl-meso-2,6-diaminopimeloyl-D-alanyl-D-alanine (R05630, EC 2.7.8.13). Catalysed by phospho-N-acetylmuramoyl-pentapeptide-transferase: mraY (N6V40_09305).
* Undecaprenyl-diphospho-N-acetylmuramoyl-L-alanyl-D-glutamyl-meso-2,6-diaminopimeloyl-D-alanyl-D-alanine <=> Undecaprenyl-diphospho-N-acetylmuramoyl-(N-acetylglucosamine)-L-alanyl-D-glutamyl-meso-2,6-diaminopimeloyl-D-alanyl-D-alanine. Undecaprenyl-diphospho-N-acetylmuramoyl-L-alanyl-D-glutamyl-meso-2,6-diaminopimeloyl-D-alanyl-D-alanine + UDP-N-acetyl-alpha-D-glucosamine <=> Undecaprenyl-diphospho-N-acetylmuramoyl-(N-acetylglucosamine)-L-alanyl-D-glutamyl-meso-2,6-diaminopimeloyl-D-alanyl-D-alanine + UDP (R05032, EC 2.4.1.227). Catalysed by UDP-N-acetylglucosamine--N-acetylmuramyl-(pentapeptide) pyrophosphoryl-undecaprenol N-acetylglucosamine transferase: murG (N6V40_09320).
* alpha,alpha'-Trehalose 6-phosphate <=> alpha,alpha-Trehalose. alpha,alpha'-Trehalose 6-phosphate + H2O <=> alpha,alpha-Trehalose + Orthophosphate (R02778, EC 3.1.3.12). Catalysed by trehalose 6-phosphate phosphatase: otsB (N6V40_17060).
* D-Glucarate <=> 5-Dehydro-4-deoxy-D-glucarate. D-Glucarate <=> 5-Dehydro-4-deoxy-D-glucarate + H2O (R02752, EC 4.2.1.40). Catalysed by glucarate dehydratase: gudD (N6V40_05670).
* 5-Dehydro-4-deoxy-D-glucarate <=> 2,5-Dioxopentanoate. 5-Dehydro-4-deoxy-D-glucarate <=> 2,5-Dioxopentanoate + H2O + CO2 (R02279, EC 4.2.1.41). Catalysed by 5-dehydro-4-deoxyglucarate dehydratase: kdgD (N6V40_05680).
* 2,5-Dioxopentanoate <=> 2-Oxoglutarate. 2,5-Dioxopentanoate + NAD+ + H2O <=> 2-Oxoglutarate + NADH + H+ (R11768, EC 1.2.1.-). Catalysed by alpha-ketoglutaric semialdehyde dehydrogenase: N6V40_16760.
* D-Glucarate <=> 2-Dehydro-3-deoxy-D-glucarate. D-Glucarate <=> 2-Dehydro-3-deoxy-D-glucarate + H2O (R08056, EC 4.2.1.40). Catalysed by glucarate dehydratase: gudD.
* L-Arabinose <=> L-Ribulose (R01761, EC 5.3.1.4). Catalysed by L-arabinose isomerase: araA (N6V40_03390).
* Phenylacetyl-CoA <=> Phenylacetic acid. Phenylacetyl-CoA + H2O <=> Phenylacetic acid + CoA (R09840, EC 3.1.2.-). Catalysed by acyl-CoA thioesterase: paaI (N6V40_07435).
* L-Formylkynurenine <=> Formylanthranilate. L-Formylkynurenine + H2O <=> Formylanthranilate + L-Alanine (R03936, EC 3.7.1.3). Catalysed by kynureninase: kynU.
* Anthranilate <=> L-Kynurenine. L-Kynurenine + H2O <=> Anthranilate + L-Alanine (R00987, EC 3.7.1.3). Catalysed by kynureninase: kynU.
* 3-Hydroxyanthranilate <=> Cinnavalininate. 2 3-Hydroxyanthranilate + 4 Oxygen <=> Cinnavalininate + 2 Superoxide + 2 Hydrogen peroxide + 2 H+ (R02670, EC 1.11.1.21). Catalysed by catalase-peroxidase: katG.
* Nicotinate D-ribonucleotide <=> Nicotinate. Nicotinate D-ribonucleotide + Diphosphate + ADP + Orthophosphate <=> Nicotinate + 5-Phospho-alpha-D-ribose 1-diphosphate + ATP + H2O + H+ (R01724, EC 6.3.4.21). Catalysed by nicotinate phosphoribosyltransferase: N6V40_13645.
* Nicotinate D-ribonucleotide <=> Deamino-NAD+. Deamino-NAD+ + H2O <=> AMP + Nicotinate D-ribonucleotide (R03004, EC 3.6.1.22). Catalysed by NAD+ diphosphatase: nudC (N6V40_09000).
* Nicotinate D-ribonucleotide <=> Nicotinate D-ribonucleoside. Nicotinate D-ribonucleotide + H2O <=> Nicotinate D-ribonucleoside + Orthophosphate (R03346, EC 3.1.3.5). Catalysed by 5'-nucleotidase: N6V40_01595.
* dGDP <=> dGMP. ATP + dGMP <=> ADP + dGDP (R02090, EC 2.7.4.8). Catalysed by guanylate kinase: gmk.
* dCDP <=> dCMP. ATP + dCMP <=> ADP + dCDP (R01665, EC 2.7.4.25). Catalysed by CMP/dCMP kinase: cmk.
* Links Enzyme N6-(lipoyl)lysine + 4-Methyl-2-oxopentanoate and [Dihydrolipoyllysine-residue (2-methylpropanoyl)transferase] S-(3-methylbutanoyl)dihydrolipoyllysine. 4-Methyl-2-oxopentanoate + Enzyme N6-(lipoyl)lysine <=> [Dihydrolipoyllysine-residue (2-methylpropanoyl)transferase] S-(3-methylbutanoyl)dihydrolipoyllysine + CO2 (R01702, EC 1.2.4.4). Catalysed by 2-oxoisovalerate dehydrogenase E1 component subunit alpha: pdhA; 2-oxoisovalerate dehydrogenase E1 component subunit beta: N6V40_07510.
* L-Alanine <=> D-Alanine (R00401, EC 5.1.1.1). Catalysed by alanine racemase: alr (N6V40_08130).
* D-Arginine <=> 5-Guanidino-2-oxopentanoate. D-Arginine + H2O + Oxygen <=> 5-Guanidino-2-oxopentanoate + Ammonia + Hydrogen peroxide (R02923, EC 1.4.3.3). Catalysed by D-amino-acid oxidase: N6V40_10250.
* Indole <=> L-Tryptophan. L-Serine + Indole <=> L-Tryptophan + H2O (R00674, EC 4.2.1.20). Catalysed by tryptophan synthase alpha chain: trpA.
* D-Gluconic acid <=> 6-Phospho-D-gluconate. ATP + D-Gluconic acid <=> ADP + 6-Phospho-D-gluconate (R01737, EC 2.7.1.12). Catalysed by gluconokinase: N6V40_12335.
* O-Phospho-L-serine <=> L-Cysteine. O-Phospho-L-serine + Hydrogen sulfide <=> L-Cysteine + Orthophosphate (R07274, EC 2.5.1.47). Catalysed by cysteine synthase: cysK.
* Thymidine <=> dTMP. dTMP + H2O <=> Thymidine + Orthophosphate (R01569, EC 3.1.3.5). Catalysed by 5'-nucleotidase: N6V40_01595.
* Urea <=> HCO3-. Urea + 2 H2O <=> HCO3- + 2 Ammonia (R13420, EC 3.5.1.5). Catalysed by urease subunit alpha: ureC (N6V40_10775).
* HCO3- <=> CO2. HCO3- + H+ <=> CO2 + H2O (R10092, EC 4.2.1.1). Catalysed by carbonic anhydrase: N6V40_15985.
* Starch <=> Dextrin. Starch <=> Dextrin + Maltose (R02112, EC 3.2.1.1). Catalysed by alpha-amylase: N6V40_07415.
* Maltodextrin <=> Maltose. Maltodextrin + H2O <=> Maltose (R11262, EC 3.2.1.1). Catalysed by alpha-amylase: N6V40_07415.
* 4a-Hydroxytetrahydrobiopterin <=> Dihydrobiopterin. 4a-Hydroxytetrahydrobiopterin <=> Dihydrobiopterin + H2O (R04734, EC 4.2.1.96). Catalysed by 4a-hydroxytetrahydrobiopterin dehydratase: N6V40_04755.
* 2-Hydroxyhepta-2,4-dienedioate <=> 2,4-Dihydroxyhept-2-enedioate. 2-Hydroxyhepta-2,4-dienedioate + H2O <=> 2,4-Dihydroxyhept-2-enedioate (R06897, EC 4.2.1.-). Catalysed by 2-oxo-hept-3-ene-1,7-dioate hydratase: hpaH (N6V40_16625).
* 2-Oxohept-3-enedioate <=> 2,4-Dihydroxyhept-2-enedioate. 2-Oxohept-3-enedioate + H2O <=> 2,4-Dihydroxyhept-2-enedioate (R04132, EC 4.2.1.-). Catalysed by 2-oxo-hept-3-ene-1,7-dioate hydratase: hpaH.
* Formaldehyde <=> Formate. Formaldehyde + NAD+ + H2O <=> Formate + NADH + H+ (R00604, EC 1.2.1.46). Catalysed by glutathione-independent formaldehyde dehydrogenase: fdhA (N6V40_04050).
* Propanoate <=> Propanoyl-CoA. ATP + Propanoate + CoA <=> AMP + Diphosphate + Propanoyl-CoA (R00925, EC 6.2.1.1). Catalysed by acetyl-CoA synthetase: N6V40_12585.
* D-Tagatose 6-phosphate <=> D-Tagatose 1,6-bisphosphate. D-Tagatose 6-phosphate + ATP <=> D-Tagatose 1,6-bisphosphate + ADP (R03236, EC 2.7.1.11). Catalysed by ATP-dependent phosphofructokinase / diphosphate-dependent phosphofructokinase: N6V40_07770.
* D-Galactose <=> D-Tagatose (R13545, EC 5.3.1.4). Catalysed by L-arabinose isomerase: araA.
* sn-Glycerol 3-phosphate <=> Glycerol. ATP + Glycerol <=> ADP + sn-Glycerol 3-phosphate (R00847, EC 2.7.1.30). Catalysed by glycerol kinase: glpK (N6V40_11580).
* N-Acetyl-D-glucosamine 6-phosphate <=> D-Glucosamine 6-phosphate. N-Acetyl-D-glucosamine 6-phosphate + H2O <=> D-Glucosamine 6-phosphate + Acetate (R02059, EC 3.5.1.25). Catalysed by N-acetylglucosamine-6-phosphate deacetylase: nagA (N6V40_13710).
* cis-4-Hydroxy-D-proline <=> 1-Pyrroline-4-hydroxy-2-carboxylate. cis-4-Hydroxy-D-proline + Oxygen <=> 1-Pyrroline-4-hydroxy-2-carboxylate + Hydrogen peroxide (R04221, EC 1.4.3.3). Catalysed by D-amino-acid oxidase: N6V40_10250.
* CDP-diacylglycerol <=> Phosphatidylglycerophosphate. CDP-diacylglycerol + sn-Glycerol 3-phosphate <=> CMP + Phosphatidylglycerophosphate (R01801, EC 2.7.8.5). Catalysed by CDP-diacylglycerol---glycerol-3-phosphate 3-phosphatidyltransferase: pgsA (N6V40_14595).
* Cardiolipin <=> Phosphatidylglycerol. 2 Phosphatidylglycerol <=> Cardiolipin + Glycerol (R07390, EC 2.7.8.-). Catalysed by cardiolipin synthase A/B: cls (N6V40_06930).
* D-Ornithine <=> 5-Amino-2-oxopentanoic acid. D-Ornithine + H2O + Oxygen <=> 5-Amino-2-oxopentanoic acid + Ammonia + Hydrogen peroxide (R02457, EC 1.4.3.3). Catalysed by D-amino-acid oxidase: N6V40_10250.
* D-Ornithine <=> D-Arginine. D-Arginine + H2O <=> D-Ornithine + Urea (R02458, EC 3.5.3.10). Catalysed by guanidinobutyrase / D-arginase: speB (N6V40_16790).
* Glutathione <=> Cys-Gly. Glutathione + H2O <=> Cys-Gly + L-Glutamate (R00494, EC 3.4.19.13). Catalysed by gamma-glutamyltranspeptidase / glutathione hydrolase: ggt (N6V40_01170).
* Cys-Gly <=> Glycine + L-Cysteine. Cys-Gly + H2O <=> L-Cysteine + Glycine (R00899, EC 3.4.11.2). Catalysed by aminopeptidase N: pepN (N6V40_10440), pepN (N6V40_12100).
* Glutathione <=> (5-L-Glutamyl)-L-amino acid. Glutathione + L-Amino acid <=> Cys-Gly + (5-L-Glutamyl)-L-amino acid (R01262, EC 2.3.2.2). Catalysed by gamma-glutamyltranspeptidase / glutathione hydrolase: ggt.
* R-S-Glutathione <=> R-S-Cysteinylglycine. R-S-Glutathione + H2O <=> R-S-Cysteinylglycine + L-Glutamate (R03916, EC 2.3.2.2). Catalysed by gamma-glutamyltranspeptidase / glutathione hydrolase: ggt.
* R-S-Cysteinylglycine <=> S-Substituted L-cysteine. R-S-Cysteinylglycine + H2O <=> S-Substituted L-cysteine + Glycine (R04951, EC 3.4.11.2). Catalysed by aminopeptidase N: pepN.
* ITP <=> IMP. ITP + H2O <=> IMP + Diphosphate (R00720, EC 3.6.1.66). Catalysed by XTP/dITP diphosphohydrolase: rdgB.
* ITP <=> IDP. ATP + IDP <=> ADP + ITP (R00722, EC 2.7.4.6). Catalysed by nucleoside-diphosphate kinase: ndk.
* D-Xylose <=> D-Xylulose (R01432, EC 5.3.1.5). Catalysed by xylose isomerase: xylA.
* Deoxycytidine <=> dCMP. dCMP + H2O <=> Deoxycytidine + Orthophosphate (R01664, EC 3.1.3.5). Catalysed by 5'-nucleotidase: N6V40_01595.
* Nicotinamide-beta-riboside <=> Nicotinamide D-ribonucleotide. Nicotinamide D-ribonucleotide + H2O <=> Nicotinamide-beta-riboside + Orthophosphate (R02323, EC 3.1.3.5). Catalysed by 5'-nucleotidase: N6V40_01595.
* Nicotinamide D-ribonucleotide <=> NAD+. NAD+ + H2O <=> AMP + Nicotinamide D-ribonucleotide (R00103, EC 3.6.1.22). Catalysed by NAD+ diphosphatase: nudC.
* Nicotinamide D-ribonucleotide <=> NAD+. ATP + Nicotinamide D-ribonucleotide <=> Diphosphate + NAD+ (R00137, EC 2.7.7.18). Catalysed by nicotinate-nucleotide adenylyltransferase: nadD.
* L-Rhamnose <=> L-Rhamnulose (R02437, EC 5.3.1.14). Catalysed by L-rhamnose isomerase / sugar isomerase: rhaI (N6V40_03555).
* Deoxyuridine <=> dUMP. dUMP + H2O <=> Deoxyuridine + Orthophosphate (R02102, EC 3.1.3.5). Catalysed by 5'-nucleotidase: N6V40_01595.
* 2-Deoxy-D-ribose 5-phosphate <=> D-Glyceraldehyde 3-phosphate. 2-Deoxy-D-ribose 5-phosphate <=> D-Glyceraldehyde 3-phosphate + Acetaldehyde (R01066, EC 4.1.2.4). Catalysed by deoxyribose-phosphate aldolase: deoC (N6V40_15755).
* UDP-N-acetylmuramoyl-L-alanine <=> UDP-N-acetylmuramoyl-L-alanyl-D-glutamate. ATP + UDP-N-acetylmuramoyl-L-alanine + D-Glutamate <=> ADP + Orthophosphate + UDP-N-acetylmuramoyl-L-alanyl-D-glutamate (R02783, EC 6.3.2.9). Catalysed by UDP-N-acetylmuramoylalanine--D-glutamate ligase: murD (N6V40_09310).
* UDP-N-acetylmuramoyl-L-alanyl-gamma-D-glutamyl-L-lysine <=> UDPMurNAc(oyl-L-Ala-D-gamma-Glu-L-Lys-D-Ala-D-Ala). ATP + UDP-N-acetylmuramoyl-L-alanyl-gamma-D-glutamyl-L-lysine + D-Alanyl-D-alanine <=> ADP + Orthophosphate + UDPMurNAc(oyl-L-Ala-D-gamma-Glu-L-Lys-D-Ala-D-Ala) (R04573, EC 6.3.2.10). Catalysed by UDP-N-acetylmuramoyl-tripeptide--D-alanyl-D-alanine ligase: murF.
* UDPMurNAc(oyl-L-Ala-D-gamma-Glu-L-Lys-D-Ala-D-Ala) <=> MurAc(oyl-L-Ala-D-gamma-Glu-L-Lys-D-Ala-D-Ala)-diphospho-undecaprenol. UDPMurNAc(oyl-L-Ala-D-gamma-Glu-L-Lys-D-Ala-D-Ala) + di-trans,poly-cis-Undecaprenyl phosphate <=> UMP + MurAc(oyl-L-Ala-D-gamma-Glu-L-Lys-D-Ala-D-Ala)-diphospho-undecaprenol (R05629, EC 2.7.8.13). Catalysed by phospho-N-acetylmuramoyl-pentapeptide-transferase: mraY.
* MurAc(oyl-L-Ala-D-gamma-Glu-L-Lys-D-Ala-D-Ala)-diphospho-undecaprenol <=> Undecaprenyl-diphospho-N-acetylmuramoyl-(N-acetylglucosamine)-L-alanyl-gamma-D-glutamyl-L-lysyl-D-alanyl-D-alanine. MurAc(oyl-L-Ala-D-gamma-Glu-L-Lys-D-Ala-D-Ala)-diphospho-undecaprenol + UDP-N-acetyl-alpha-D-glucosamine <=> Undecaprenyl-diphospho-N-acetylmuramoyl-(N-acetylglucosamine)-L-alanyl-gamma-D-glutamyl-L-lysyl-D-alanyl-D-alanine + UDP (R05662, EC 2.4.1.227). Catalysed by UDP-N-acetylglucosamine--N-acetylmuramyl-(pentapeptide) pyrophosphoryl-undecaprenol N-acetylglucosamine transferase: murG.
* XTP <=> Xanthosine 5'-phosphate. XTP + H2O <=> Xanthosine 5'-phosphate + Diphosphate (R02720, EC 3.6.1.66). Catalysed by XTP/dITP diphosphohydrolase: rdgB.
* UDP-N-acetylmuramoyl-L-alanine <=> UDP-N-acetylmuramate. ATP + UDP-N-acetylmuramate + L-Alanine <=> ADP + Orthophosphate + UDP-N-acetylmuramoyl-L-alanine (R03193, EC 6.3.2.8). Catalysed by UDP-N-acetylmuramate--alanine ligase: murC (N6V40_09325).
* 3-Carboxy-cis,cis-muconate <=> 3,4-Dihydroxybenzoate. 3,4-Dihydroxybenzoate + Oxygen <=> 3-Carboxy-cis,cis-muconate (R01631, EC 1.13.11.3). Catalysed by protocatechuate 3,4-dioxygenase, alpha subunit: pcaG (N6V40_00545); protocatechuate 3,4-dioxygenase, beta subunit: pcaH (N6V40_00540).
* 2-Carboxy-2,5-dihydro-5-oxofuran-2-acetate <=> 2-Oxo-2,3-dihydrofuran-5-acetate. 2-Carboxy-2,5-dihydro-5-oxofuran-2-acetate <=> 2-Oxo-2,3-dihydrofuran-5-acetate + CO2 (R03470, EC 4.1.1.44). Catalysed by 4-carboxymuconolactone decarboxylase: pcaC (N6V40_00560).
* Carbamate <=> Carbamoyl phosphate. ATP + Carbamate <=> ADP + Carbamoyl phosphate (R01395, EC 6.3.5.5). Catalysed by carbamoyl-phosphate synthase large subunit: carB; carbamoyl-phosphate synthase small subunit: carA.
* Glutaminyl-tRNA <=> L-Glutamyl-tRNA(Gln). Glutaminyl-tRNA + L-Glutamate + Orthophosphate + ADP <=> L-Glutamyl-tRNA(Gln) + L-Glutamine + ATP + H2O (R03905, EC 6.3.5.7). Catalysed by aspartyl-tRNA(Asn)/glutamyl-tRNA(Gln) amidotransferase subunit B: gatB (N6V40_15585); aspartyl-tRNA(Asn)/glutamyl-tRNA(Gln) amidotransferase subunit C: gatC (N6V40_15595).
* Phenylpropanoate <=> cis-3-(Carboxy-ethyl)-3,5-cyclo-hexadiene-1,2-diol. Phenylpropanoate + Oxygen + NADH + H+ <=> cis-3-(Carboxy-ethyl)-3,5-cyclo-hexadiene-1,2-diol + NAD+ (R06782, EC 1.14.12.19). Catalysed by 3-phenylpropionate/trans-cinnamate dioxygenase ferredoxin reductase component: N6V40_05775.
* (R)-Lipoate <=> Lipoyl-AMP. ATP + (R)-Lipoate <=> Diphosphate + Lipoyl-AMP (R07770, EC 6.3.1.20). Catalysed by lipoate---protein ligase: N6V40_12105.
* (R)-Lipoate <=> Enzyme N6-(lipoyl)lysine. ATP + (R)-Lipoate + [Lipoyl-carrier protein]-L-lysine <=> Protein N6-(lipoyl)lysine + AMP + Diphosphate (R11143, EC 6.3.1.20). Catalysed by lipoate---protein ligase: N6V40_12105.
* (R)-Lipoate <=> Lipoylprotein. ATP + (R)-Lipoate + Glycine cleavage system H <=> Lipoylprotein + AMP + Diphosphate (R12433, EC 6.3.1.20). Catalysed by lipoate---protein ligase: N6V40_12105.
* Dihydrolipoate <=> Dihydrolipoyl-AMP. ATP + Dihydrolipoate <=> Dihydrolipoyl-AMP + Diphosphate (R12434). Catalysed by lipoate---protein ligase: N6V40_12105.
* Acyl-[acyl-carrier protein] + Malonyl-[acyl-carrier protein] <=> 3-Oxoacyl-[acyl-carrier protein] + CO2 + Acyl-carrier protein (R02768, EC 2.3.1.179). Catalysed by 3-oxoacyl-[acyl-carrier-protein] synthase II: fabF.

Other genes on the map
* atpB (N6V40_13760): F-type H+-transporting ATPase subunit a [K02108]
* atpA (N6V40_13740): F-type H+/Na+-transporting ATPase subunit alpha [K02111; EC 7.1.2.2, 7.2.2.1]
* atpD (N6V40_13730): F-type H+/Na+-transporting ATPase subunit beta [K02112; EC 7.1.2.2, 7.2.2.1]
* ctaD (N6V40_11730): cytochrome c oxidase subunit I [K02274; EC 7.1.1.9]
* coxB (N6V40_11725): cytochrome c oxidase subunit II [K02275; EC 7.1.1.9]
* N6V40_11750: Rieske 2Fe-2S domain-containing protein [K03890; EC 7.1.1.8]
* N6V40_02590: penicillin-binding transpeptidase domain-containing protein [K05364]

Modules complete in this genome
* Cysteine biosynthesis, serine => cysteine (M00021)
* Histidine biosynthesis, PRPP => histidine (M00026)
* Ornithine biosynthesis, glutamate => ornithine (M00028)
* Adenine ribonucleotide biosynthesis, IMP => ADP,ATP (M00049)
* Deoxyribonucleotide biosynthesis, ADP/GDP/CDP/UDP => dATP/dGTP/dCTP/dUTP (M00053)
* beta-Oxidation, acyl-CoA synthesis (M00086)
* Succinate dehydrogenase, prokaryotes (M00149)
* Citrate cycle, first carbon oxidation, oxaloacetate => 2-oxoglutarate (M00010)
* Gluconeogenesis, oxaloacetate => fructose-6P (M00003)
* Pentose phosphate pathway, oxidative phase, glucose-6P => ribulose-5P (M00006)
* Proline biosynthesis, glutamate => proline (M00015)
* Cytochrome bc1 complex respiratory unit (M00151)
* Cytochrome c oxidase, prokaryotes (M00155)
* UDP-Glc biosynthesis, Glc => UDP-Glc (M00549)
* Galactonate degradation, De Ley-Doudoroff pathway, galactonate => glycerate-3P (M00552)
* Glycine cleavage system (M00621)
* F-type ATPase, prokaryotes and chloroplasts (M00157)
* Leucine biosynthesis, 2-oxoisovalerate => 2-oxoisocaproate (M00432)
* Pyruvate oxidation, pyruvate => acetyl-CoA (M00307)
* Arginine biosynthesis, ornithine => arginine (M00844)
* dTDP-L-Rha biosynthesis, Glc-1P => dTDP-L-Rha (M00793)
* Glycogen biosynthesis, glucose-1P => glycogen/starch (M00854)
* Pyrimidine deoxyribonucleotide biosynthesis, UDP => dTTP (M00938)
* Pyridoxal phosphate biosynthesis, R5P + glyceraldehyde-3P + glutamine => pyridoxal-P (M00916)
* Thiamine salvage pathway, HMP/HET => TMP (M00899)
* UDP-Galf biosynthesis, UDP-Glc => UDP-Galf (M01004)
* Methylcitrate cycle (M00982)
* GDP-Man biosynthesis, Fru-6P => GDP-Man (M01000)
